A KEGG organism pathway
Organism: Mycobacterium sp. MS1601 (Prokaryotes > Bacteria > Actinomycetota > Mycobacterium)
Derived from the reference map by orthology, which does not show that the pathway is active here.

[Reactions]
sn-Glycerol 3-phosphate => 1-Acyl-sn-glycerol 3-phosphate. sn-Glycerol 3-phosphate + Acyl-CoA <=> 1-Acyl-sn-glycerol 3-phosphate + CoA (R00851, EC 2.3.1.15). Catalysed by glycerol-3-phosphate O-acyltransferase: BVC93_20515.
1-Acyl-sn-glycerol 3-phosphate => Phosphatidate. Phosphatidate + CoA <=> 1-Acyl-sn-glycerol 3-phosphate + Acyl-CoA (R02241, EC 2.3.1.51). Catalysed by 1-acyl-sn-glycerol-3-phosphate acyltransferase: BVC93_23200.
1,2-Diacyl-sn-glycerol => Triacylglycerol. Triacylglycerol + CoA <=> 1,2-Diacyl-sn-glycerol + Acyl-CoA (R02251, EC 2.3.1.20). Catalysed by wax synthase / diacylglycerol O-acyltransferase: BVC93_02120, BVC93_10640, BVC93_15340, BVC93_20505, BVC93_22950, BVC93_24955; diacylglycerol O-acyltransferase / trehalose O-mycolyltransferase / mycolyltransferase Ag85: BVC93_11130, BVC93_14465, BVC93_14545, BVC93_22325, BVC93_22555.
1-Acylglycerol => Glycerol. 1-Acylglycerol + H2O <=> Glycerol + Fatty acid (R01351, EC 3.1.1.23). Catalysed by acylglycerol lipase: BVC93_15130.
sn-Glycerol 3-phosphate => Glycerol. sn-Glycerol 3-phosphate + H2O <=> Glycerol + Orthophosphate (R00841, EC 3.1.3.21). Catalysed by glycerol-1-phosphatase: BVC93_25320, BVC93_26005.
Glycerol => sn-Glycerol 3-phosphate. ATP + Glycerol <=> ADP + sn-Glycerol 3-phosphate (R00847, EC 2.7.1.30). Catalysed by glycerol kinase: BVC93_02705, BVC93_10830.
1,2-Diacyl-sn-glycerol => Phosphatidate. ATP + 1,2-Diacyl-sn-glycerol <=> ADP + Phosphatidate (R02240, EC 2.7.1.107). Catalysed by diacylglycerol kinase (ATP): BVC93_22695.
Digalactosyl-diacylglycerol => 1,2-Diacyl-3-beta-D-galactosyl-sn-glycerol. Digalactosyl-diacylglycerol + H2O <=> 1,2-Diacyl-3-beta-D-galactosyl-sn-glycerol + D-Galactose (R04470, EC 3.2.1.22). Catalysed by alpha-galactosidase: BVC93_23910.
Glycerone => Glycerone phosphate. Phosphoenolpyruvate + Glycerone <=> Pyruvate + Glycerone phosphate (R01012, EC 2.7.1.121). Catalysed by phosphoenolpyruvate---glycerone phosphotransferase subunit DhaK: BVC93_10320; phosphoenolpyruvate---glycerone phosphotransferase subunit DhaL: BVC93_10325.
D-Glyceraldehyde <=> D-Glycerate. D-Glyceraldehyde + NAD+ + H2O <=> D-Glycerate + NADH + H+ (R01752, EC 1.2.1.3). Catalysed by aldehyde dehydrogenase (NAD+): BVC93_08555, BVC93_12425, BVC93_15395, BVC93_26445, BVC93_32340.
D-Glycerate => 2-Phospho-D-glycerate. D-Glycerate + ATP <=> 2-Phospho-D-glycerate + ADP (R08572, EC 2.7.1.165). Catalysed by glycerate 2-kinase: BVC93_23080, BVC93_32610.
Glycerol <=> D-Glyceraldehyde. Glycerol + NADP+ <=> D-Glyceraldehyde + NADPH + H+ (R01041, EC 1.1.1.2). Catalysed by alcohol dehydrogenase (NADP+): BVC93_00395.

[Compounds on the reference map, across all species]
UDP-glucose; Acyl-CoA; sn-Glycerol 3-phosphate; D-Glucose 1-phosphate; Glycerone phosphate; Glycerol; Fatty acid; Acyl-[acyl-carrier protein]; Glycerone; 3-Phospho-D-glycerate; D-Glycerate; Phosphatidate; Triacylglycerol; D-Glyceraldehyde; 2-Phospho-D-glycerate; 1,2-Diacyl-sn-glycerol; 1-Acyl-sn-glycerol 3-phosphate; 3-Hydroxypropanal; 1-Acylglycerol; Acyl phosphate; Propane-1,3-diol; 1,2-Diacyl-3-beta-D-galactosyl-sn-glycerol; 3-D-Glucosyl-1,2-diacylglycerol; 2-Acyl-3-O-(beta-D-galactosyl)-sn-glycerol; 1,2-Diacyl-3-[3-(alpha-D-N-acetylneuraminyl)-beta-D-galactosyl]-sn-glycerol; 3-beta-D-Galactosyl-sn-glycerol; Digalactosyl-diacylglycerol; Acyl1-monogalactosyl-diacylglycerol; Diglucosyldiacylglycerol; Glycerophosphoglycoglycerolipid; Lipoteichoic acid; 1,2-Diacyl-3-alpha-D-glucosyl-sn-glycerol; alpha-Kojibiosyldiacylglycerol; UDP-6-sulfoquinovose; Sulfoquinovosyldiacylglycerol; Glycerophosphoglycoglycerolipid; Lipoteichoic acid; 1,2-Diacyl-3-O-[beta-D-galactosyl-(1->6)-beta-D-galactosyl]-sn-glycerol

The pathway described above: Glycerolipid metabolism - Mycobacterium sp. MS1601
KEGG pathway myw00561
Class: Metabolism > Lipid metabolism

[Related pathways]
Glycolysis / Gluconeogenesis; Fatty acid degradation; Glycerophospholipid metabolism
